Starch and sucrose metabolism - Corynebacterium glutamicum AR1
KEGG pathway cgq00500
Organism: Corynebacterium glutamicum AR1 (Prokaryotes > Bacteria > Actinomycetota > Corynebacterium)
Derived from the reference map by orthology, which does not show that the pathway is active here.
Only part of this genome's gene assignments is listed here.
Class: Metabolism > Carbohydrate metabolism

## Trehalose biosynthesis, D-glucose-1P => trehalose (module M00565, partly present)
1) D-Glucose 1-phosphate => ADP-glucose. ATP + D-Glucose 1-phosphate <=> Diphosphate + ADP-glucose (R00948, EC 2.7.7.27). Catalysed by glucose-1-phosphate adenylyltransferase: CGLAR1_05955.
2) ADP-glucose => Amylose. Reaction R02421.
3) Amylose <=> Starch (R02110, EC 2.4.1.18). Catalysed by 1,4-alpha-glucan branching enzyme: CGLAR1_06485.
4) Starch => Maltodextrin. Starch + n H2O <=> (n+1) Maltodextrin (R11261, EC 3.2.1.68). Catalysed by isoamylase: CGLAR1_09855.
5) Maltodextrin <=> 1-alpha-D-[(1->4)-alpha-D-Glucosyl](n-1)-alpha-D-glucopyranoside (R01824, EC 5.4.99.15). Catalysed by (1->4)-alpha-D-glucan 1-alpha-D-glucosylmutase: CGLAR1_09910.
6) 1-alpha-D-[(1->4)-alpha-D-Glucosyl](n-1)-alpha-D-glucopyranoside => alpha,alpha-Trehalose. 1-alpha-D-[(1->4)-alpha-D-Glucosyl](n-1)-alpha-D-glucopyranoside + H2O <=> alpha,alpha-Trehalose + Maltodextrin (R11256, EC 3.2.1.141). Catalysed by maltooligosyltrehalose trehalohydrolase: CGLAR1_09955.

## Glycogen degradation, glycogen => glucose-6P (module M00855, partly present)
1) Starch => D-Glucose 1-phosphate. Starch + Orthophosphate <=> Amylose + D-Glucose 1-phosphate (R02111, EC 2.4.1.1). Catalysed by glycogen phosphorylase: CGLAR1_06885; 4-alpha-glucanotransferase: CGLAR1_10835.
2) D-Glucose 1-phosphate <=> D-Glucose 6-phosphate (R08639, EC 5.4.2.2). Catalysed by phosphoglucomutase: CGLAR1_12060.

## Further reactions
D-Glucose 1-phosphate => UDP-glucose. UTP + D-Glucose 1-phosphate <=> Diphosphate + UDP-glucose (R00289, EC 2.7.7.9). Catalysed by UTP--glucose-1-phosphate uridylyltransferase: CGLAR1_04825.
D-Glucose => D-Glucose 6-phosphate. ATP + D-Glucose <=> ADP + D-Glucose 6-phosphate (R00299, EC 2.7.1.2). Catalysed by glucokinase: CGLAR1_10235, CGLAR1_12710.
D-Glucose 6-phosphate <=> D-Fructose 6-phosphate (R00771, EC 5.3.1.9). Catalysed by glucose-6-phosphate isomerase: CGLAR1_04680.
UDP-glucose + D-Glucose 6-phosphate => alpha,alpha'-Trehalose 6-phosphate. UDP-glucose + alpha-D-Glucose 6-phosphate <=> UDP + alpha,alpha'-Trehalose 6-phosphate (R02737, EC 2.4.1.15). Catalysed by trehalose 6-phosphate synthase: CGLAR1_12615.
alpha,alpha'-Trehalose 6-phosphate => alpha,alpha-Trehalose. alpha,alpha'-Trehalose 6-phosphate + H2O <=> alpha,alpha-Trehalose + Orthophosphate (R02778, EC 3.1.3.12). Catalysed by trehalose 6-phosphate phosphatase: CGLAR1_12625.
D-Glucose 1-phosphate + ADP-glucose => alpha-Maltose 1-phosphate. ADP-glucose + D-Glucose 1-phosphate <=> ADP + alpha-Maltose 1-phosphate (R11530, EC 2.4.1.342). Catalysed by alpha-maltose-1-phosphate synthase: CGLAR1_05950.
alpha-Maltose 1-phosphate => Amylose. alpha-Maltose 1-phosphate + Amylose(n) <=> Orthophosphate + Amylose(n+2) (R09994, EC 2.4.99.16). Catalysed by starch synthase (maltosyl-transferring): CGLAR1_06490.
Starch <=> Dextrin + Maltose (R02112, EC 3.2.1.1). Catalysed by maltose alpha-D-glucosyltransferase / alpha-amylase: CGLAR1_10865.
Maltose <=> alpha,alpha-Trehalose (R01557, EC 5.4.99.16). Catalysed by maltose alpha-D-glucosyltransferase / alpha-amylase: CGLAR1_10865.
Maltose => D-Glucose + Amylose. Amylose + n D-Glucose <=> n Maltose (R05196, EC 2.4.1.25). Catalysed by 4-alpha-glucanotransferase: CGLAR1_10835.
Maltodextrin => Maltose. Maltodextrin + H2O <=> Maltose (R11262, EC 3.2.1.1). Catalysed by maltose alpha-D-glucosyltransferase / alpha-amylase: CGLAR1_10865.
Sucrose => D-Glucose + D-Fructose. Sucrose + H2O <=> D-Fructose + D-Glucose (R00801, EC 3.2.1.26). Catalysed by beta-fructofuranosidase: CGLAR1_05945, CGLAR1_12690.
Sucrose => Sucrose 6-phosphate. Sucrose + Protein N(pi)-phospho-L-histidine <=> Sucrose 6-phosphate + Protein histidine (R00811, EC 2.7.1.211). Catalysed by sucrose PTS system EIIBCA or EIIBC component: CGLAR1_12685.
Sucrose 6-phosphate => D-Fructose + D-Glucose 6-phosphate. Sucrose 6-phosphate + H2O <=> D-Fructose + D-Glucose 6-phosphate (R03921, EC 3.2.1.26). Catalysed by beta-fructofuranosidase: CGLAR1_05945, CGLAR1_12690.
